One subsystem of Model Exported from COBRA Toolbox (emilpaulitz/PCM), a genome-scale metabolic model of Arabidopsis thaliana: 3 reactions and 3 genes.

reaction | equation | compartment | EC | gene rule | PMID
13-lipoperoxidase | O2, oxygen [chloroplast] + [FA0101] FA 18:3(9Z,12Z,15Z) [chloroplastMembrane] => [FA0200] FA 18:3;O2 [(9Z,11E,15Z)-(13S)-Hydroperoxyoctadeca-9,11,15-trienoate] [chloroplastMembrane] | several | 1.13.11.12 | HHK36_029461 | -
Allene oxide synthase | [FA0200] FA 18:3;O2 [(9Z,11E,15Z)-(13S)-Hydroperoxyoctadeca-9,11,15-trienoate] [chloroplastMembrane] => H2O, water [chloroplast] + [FA0200] FA 18:4;O [(9Z)-(13S)-12,13-Epoxyoctadeca-9,11,15-trienoate] [chloroplastMembrane] | several | 4.2.1.92 | HHK36_030854 | -
Allene oxide cyclase | [FA0200] FA 18:4;O [(9Z)-(13S)-12,13-Epoxyoctadeca-9,11,15-trienoate] => [FA0201] FA 18:4;O [(15Z)-12-Oxophyto-10,15-dienoate] | chloroplastMembrane | 5.3.99.6 | HHK36_015023 | -

Subsystem: MetaCyc:jasmonic acid biosynthesis